KBase model GCF_001187785.1: Folate biosynthesis
Organism: Wenzhouxiangella marina
13 reactions and 12 genes.
The model file names no subsystems; reactions are grouped by the subsystem or pathway that their identifiers have in BiGG, VMH, KEGG or MetaCyc, so a group may be only a fragment of its pathway.

1. chorismate:L-glutamine aminotransferase (rxn01257_c0), EC 2.6.1.85
   L-Glutamine + Chorismate <=> L-Glutamate + ADC  (cytosol)
   Genes: WM2015_RS03280 or WM2015_RS03280 or WM2015_RS07975

2. 7,8-dihydropteroate:L-glutamate ligase (ADP-forming) (rxn01603_c0), EC 6.3.2.12, 6.3.2.17
   ATP + L-Glutamate + Dihydropteroate => ADP + Phosphate + H+ + Dihydrofolate  (cytosol)
   Genes: WM2015_RS10335

3. Tetrahydrofolate:L-glutamate gamma-ligase (ADP-forming) (rxn00689_c0), EC 6.3.2.17
   ATP + L-Glutamate + Tetrahydrofolate => ADP + Phosphate + H+ + THF-L-glutamate  (cytosol)
   Genes: WM2015_RS10335

4. 4-amino-4-deoxychorismate pyruvate-lyase (rxn03841_c0), EC 4.1.3.38
   ADC => Pyruvate + H+ + ABEE  (cytosol)
   Genes: WM2015_RS07980

5. 2-amino-4-hydroxy-6-hydroxymethyl-7,8-dihydropteridine-diphosphate:4-aminobenzoate 2-amino-4-hydroxydihydropteridine-6-methenyltransferase (rxn02201_c0), EC 2.5.1.15
   ABEE + 2-Amino-4-hydroxy-6-hydroxymethyl-7-8-dihydropteridinediphosphate => PPi + H+ + Dihydropteroate  (cytosol)
   Genes: WM2015_RS08845

6. 2-amino-4-hydroxy-6-hydroxymethyl-7,8-dihydropteridine:4-aminobenzoate 2-amino-4-hydroxydihydropteridine-6-methenyltransferase (rxn02200_c0), EC 2.5.1.15
   ABEE + 6-hydroxymethyl dihydropterin <=> H2O + Dihydropteroate  (cytosol)
   Genes: WM2015_RS08845

7. GTP 8,9-hydrolase (rxn00302_c0), EC 3.5.4.16
   H2O + GTP => Formamidopyrimidine nucleoside triphosphate  (cytosol)
   Genes: WM2015_RS08425

8. formamidopyrimidine nucleoside triphosphate amidohydrolase (rxn03419_c0), EC 3.5.4.16
   H2O + Formamidopyrimidine nucleoside triphosphate <=> Formate + H+ + 2,5-Diaminopyrimidine nucleoside triphosphate  (cytosol)
   Genes: WM2015_RS08425

9. 2,5-Diaminopyrimidine nucleoside triphosphate mutase (rxn03421_c0), EC 3.5.4.16
   2,5-Diaminopyrimidine nucleoside triphosphate <=> 2,5-Diamino-6-(5'-triphosphoryl-3',4'-trihydroxy-2'-oxopentyl)- amino-4-oxopyrimidine  (cytosol)
   Genes: WM2015_RS08425

10. 2-Amino-4-hydroxy-6-(erythro-1,2,3-trihydroxypropyl) dihydropteridine triphosphate hydrolase (rxn03174_c0), EC 3.5.4.16
   2,5-Diamino-6-(5'-triphosphoryl-3',4'-trihydroxy-2'-oxopentyl)- amino-4-oxopyrimidine => H2O + 7,8-Dihydroneopterin 3'-triphosphate  (cytosol)
   Genes: WM2015_RS08425

11. 2-Amino-4-hydroxy-6-(erythro-1,2,3-trihydroxypropyl) dihydropteridine triphosphate phosphohydrolase (alkaline optimum) (rxn03167_c0), EC 3.1.3.1
   3 H2O + 7,8-Dihydroneopterin 3'-triphosphate => 3 Phosphate + 3 H+ + Dihydroneopterin  (cytosol)
   Genes: WM2015_RS12450 and WM2015_RS00175 and WM2015_RS12985

12. 2-amino-4-hydroxy-6-(D-erythro-1,2,3-trihydroxypropyl)-7,8-dihydropteridine glycolaldehyde-lyase (rxn02504_c0), EC 4.1.2.25
   Dihydroneopterin <=> Glycolaldehyde + 6-hydroxymethyl dihydropterin  (cytosol)
   Genes: WM2015_RS01420

13. ATP:2-amino-4-hydroxy-6-hydroxymethyl-7,8-dihydropteridine 6'-pyrophosphotransferase (rxn02503_c0), EC 2.7.6.3
   ATP + 6-hydroxymethyl dihydropterin <=> AMP + H+ + 2-Amino-4-hydroxy-6-hydroxymethyl-7-8-dihydropteridinediphosphate  (cytosol)
   Genes: WM2015_RS04595 and WM2015_RS01415